One subsystem of 2775506928_genes (wtscott31/megasphaera-mjr8396c-gem), a genome-scale metabolic model of an organism or community that the file does not name: 8 reactions and 6 genes.

1. Acetoin:NAD+ oxidoreductase, EC 1.1.1.303
   NAD + ACTN <=> H+ + NADH + DTYL  (cytosol)
   Genes: 2776381588 or 2776382334 or 2776382531 or 2776382727
   KEGG R02343; MetaNetX MNXR107452

2. pyruvate:pyruvate acetaldehydetransferase (decarboxylating), EC 2.2.1.6
   H+ + 2 Pyruvate => CO2 + ALCTT  (cytosol)
   Genes: 2776381226 or 2776383252
   KEGG R00006; MetaNetX MNXR106335

3. 2-Acetolactate pyruvate-lyase (carboxylating), EC 2.2.1.6
   ALCTT + TPP <=> Pyruvate + 2-Hydroxyethyl-ThPP  (cytosol)
   Genes: 2776381226 or 2776383252
   KEGG R03050; MetaNetX MNXR107912

4. pyruvate:thiamin diphosphate acetaldehydetransferase (decarboxylating), EC 2.2.1.6
   H+ + Pyruvate + TPP => CO2 + 2-Hydroxyethyl-ThPP  (cytosol)
   Genes: 2776381226 or 2776383252
   KEGG R00014; MetaNetX MNXR102428

5. (S)-2-Aceto-2-hydroxybutanoate pyruvate-lyase (carboxylating), EC 2.2.1.6
   2-Hydroxyethyl-ThPP + 2-Oxobutyrate <=> TPP + 2-Aceto-2-hydroxybutanoate  (cytosol)
   Genes: 2776381226 or 2776383252

6. (S)-2-Acetolactate pyruvate-lyase (carboxylating), EC 2.2.1.6
   TPP + (2S)-2-hydroxy-2-methyl-3-oxobutanoate <=> Pyruvate + 2-Hydroxyethyl-ThPP  (cytosol)
   Genes: 2776381226 or 2776383252

7. pyruvate:2-oxobutanoate acetaldehydetransferase (decarboxylating), EC 2.2.1.6
   H+ + Pyruvate + 2-Oxobutyrate => CO2 + 2-Aceto-2-hydroxybutanoate  (cytosol)
   Genes: 2776381226 or 2776383252

8. pyruvate:pyruvate acetaldehydetransferase (decarboxylating), EC 2.2.1.6
   H+ + 2 Pyruvate => CO2 + (2S)-2-hydroxy-2-methyl-3-oxobutanoate  (cytosol)
   Genes: 2776381226 or 2776383252

Genes: 2776381226, 2776383252, 2776381588, 2776382334, 2776382531, 2776382727

Subsystem: pyruvate fermentation to (S)-acetoin